Triacylglycerol biosynthesis in Phaeodactylum tricornutum CCAP 1055/1 (part 7 of 12)
Subsystem of Model_PtHT_1 (jdtibochab/sensitivityAnalysis), a genome-scale metabolic model of Phaeodactylum tricornutum CCAP 1055/1. It holds 1121 reactions and 6 genes.

573. Phospholipid: diacylglycerol acyltransferase (16:1(9Z)/16:1(9Z)/18:3(6Z,9Z,12Z)) (PLDAGAT_HDE_HDE_GLNA_PE_16_c)
   1,2-Diacyl-sn-glycerol (dihexadec-9-enoyl, n-C16:1) + Phosphatidylethanolamine(22:6(4Z,7Z,10Z,13Z,16Z,19Z)/18:3(6Z,9Z,12Z)) → 1-22:6(4Z,7Z,10Z,13Z,16Z,19Z)-2-lysophosphatidylethanolamine + Triacylglycerol (16:1(9Z)/16:1(9Z)/18:3(6Z,9Z,12Z))  (cytosol)
   Genes: PHATRDRAFT_49702

574. Phospholipid: diacylglycerol acyltransferase (16:0/20:5(5Z,8Z,11Z,14Z,17Z)/22:6(4Z,7Z,10Z,13Z,16Z,19Z)) (PLDAGAT_PALM_EPA_DHA_PC_1_c)
   1,2-Diacyl-sn-glycerol(16:0/20:5(5Z,8Z,11Z,14Z,17Z)) + Phosphatidylcholine(14:0/22:6(4Z,7Z,10Z,13Z,16Z,19Z)) → 1-14:0-2-lysophosphatidylcholine + Triacylglycerol (16:0/20:5(5Z,8Z,11Z,14Z,17Z)/22:6(4Z,7Z,10Z,13Z,16Z,19Z))  (cytosol)
   Genes: PHATRDRAFT_49702

575. Phospholipid: diacylglycerol acyltransferase (16:0/20:5(5Z,8Z,11Z,14Z,17Z)/22:6(4Z,7Z,10Z,13Z,16Z,19Z)) (PLDAGAT_PALM_EPA_DHA_PC_2_c)
   1,2-Diacyl-sn-glycerol(16:0/20:5(5Z,8Z,11Z,14Z,17Z)) + Phosphatidylcholine(16:0/22:6(4Z,7Z,10Z,13Z,16Z,19Z)) → 1-16:0-2-lysophosphatidylcholine + Triacylglycerol (16:0/20:5(5Z,8Z,11Z,14Z,17Z)/22:6(4Z,7Z,10Z,13Z,16Z,19Z))  (cytosol)
   Genes: PHATRDRAFT_49702

576. Phospholipid: diacylglycerol acyltransferase (16:0/20:5(5Z,8Z,11Z,14Z,17Z)/22:6(4Z,7Z,10Z,13Z,16Z,19Z)) (PLDAGAT_PALM_EPA_DHA_PC_3_c)
   1,2-Diacyl-sn-glycerol(16:0/20:5(5Z,8Z,11Z,14Z,17Z)) + Phosphatidylcholine(16:1(9Z)/22:6(4Z,7Z,10Z,13Z,16Z,19Z)) → 1-16:1(9Z)-2-lysophosphatidylcholine + Triacylglycerol (16:0/20:5(5Z,8Z,11Z,14Z,17Z)/22:6(4Z,7Z,10Z,13Z,16Z,19Z))  (cytosol)
   Genes: PHATRDRAFT_49702

577. Phospholipid: diacylglycerol acyltransferase (16:0/20:5(5Z,8Z,11Z,14Z,17Z)/22:6(4Z,7Z,10Z,13Z,16Z,19Z)) (PLDAGAT_PALM_EPA_DHA_PC_4_c)
   1,2-Diacyl-sn-glycerol(16:0/20:5(5Z,8Z,11Z,14Z,17Z)) + Phosphatidylcholine(18:0/22:6(4Z,7Z,10Z,13Z,16Z,19Z)) → 1-18:0-2-lysophosphatidylcholine + Triacylglycerol (16:0/20:5(5Z,8Z,11Z,14Z,17Z)/22:6(4Z,7Z,10Z,13Z,16Z,19Z))  (cytosol)
   Genes: PHATRDRAFT_49702

578. Phospholipid: diacylglycerol acyltransferase (16:0/20:5(5Z,8Z,11Z,14Z,17Z)/22:6(4Z,7Z,10Z,13Z,16Z,19Z)) (PLDAGAT_PALM_EPA_DHA_PC_5_c)
   1,2-Diacyl-sn-glycerol(16:0/20:5(5Z,8Z,11Z,14Z,17Z)) + Phosphatidylcholine(18:1(9Z)/22:6(4Z,7Z,10Z,13Z,16Z,19Z)) → 1-18:1(9Z)-2-lysophosphatidylcholine + Triacylglycerol (16:0/20:5(5Z,8Z,11Z,14Z,17Z)/22:6(4Z,7Z,10Z,13Z,16Z,19Z))  (cytosol)
   Genes: PHATRDRAFT_49702

579. Phospholipid: diacylglycerol acyltransferase (16:0/20:5(5Z,8Z,11Z,14Z,17Z)/22:6(4Z,7Z,10Z,13Z,16Z,19Z)) (PLDAGAT_PALM_EPA_DHA_PC_6_c)
   1,2-Diacyl-sn-glycerol(16:0/20:5(5Z,8Z,11Z,14Z,17Z)) + Phosphatidylcholine(20:5(5Z,8Z,11Z,14Z,17Z)/22:6(4Z,7Z,10Z,13Z,16Z,19Z)) → 1-20:5(5Z,8Z,11Z,14Z,17Z)-2-lysophosphatidylcholine + Triacylglycerol (16:0/20:5(5Z,8Z,11Z,14Z,17Z)/22:6(4Z,7Z,10Z,13Z,16Z,19Z))  (cytosol)
   Genes: PHATRDRAFT_49702

580. Phospholipid: diacylglycerol acyltransferase (16:0/20:5(5Z,8Z,11Z,14Z,17Z)/22:6(4Z,7Z,10Z,13Z,16Z,19Z)) (PLDAGAT_PALM_EPA_DHA_PC_7_c)
   1,2-Diacyl-sn-glycerol(16:0/20:5(5Z,8Z,11Z,14Z,17Z)) + Phosphatidylcholine(22:6(4Z,7Z,10Z,13Z,16Z,19Z)/22:6(4Z,7Z,10Z,13Z,16Z,19Z)) → 1-22:6(4Z,7Z,10Z,13Z,16Z,19Z)-2-lysophosphatidylcholine + Triacylglycerol (16:0/20:5(5Z,8Z,11Z,14Z,17Z)/22:6(4Z,7Z,10Z,13Z,16Z,19Z))  (cytosol)
   Genes: PHATRDRAFT_49702

581. Phospholipid: diacylglycerol acyltransferase (16:0/20:5(5Z,8Z,11Z,14Z,17Z)/22:6(4Z,7Z,10Z,13Z,16Z,19Z)) (PLDAGAT_PALM_EPA_DHA_PC_8_c)
   1,2-Diacyl-sn-glycerol(16:0/20:5(5Z,8Z,11Z,14Z,17Z)) + Phosphatidylcholine(18:2(9Z,12Z)/22:6(4Z,7Z,10Z,13Z,16Z,19Z)) → 1-18:2(9Z,12Z)-2-lysophosphatidylcholine + Triacylglycerol (16:0/20:5(5Z,8Z,11Z,14Z,17Z)/22:6(4Z,7Z,10Z,13Z,16Z,19Z))  (cytosol)
   Genes: PHATRDRAFT_49702

582. Phospholipid: diacylglycerol acyltransferase (16:0/20:5(5Z,8Z,11Z,14Z,17Z)/22:6(4Z,7Z,10Z,13Z,16Z,19Z)) (PLDAGAT_PALM_EPA_DHA_PE_9_c)
   1,2-Diacyl-sn-glycerol(16:0/20:5(5Z,8Z,11Z,14Z,17Z)) + Phosphatidylethanolamine(14:0/22:6(4Z,7Z,10Z,13Z,16Z,19Z)) → 1-Acyl-sn-glycero-3-phosphoethanolamine (n-C14:0) + Triacylglycerol (16:0/20:5(5Z,8Z,11Z,14Z,17Z)/22:6(4Z,7Z,10Z,13Z,16Z,19Z))  (cytosol)
   Genes: PHATRDRAFT_49702

583. Phospholipid: diacylglycerol acyltransferase (16:0/20:5(5Z,8Z,11Z,14Z,17Z)/22:6(4Z,7Z,10Z,13Z,16Z,19Z)) (PLDAGAT_PALM_EPA_DHA_PE_10_c)
   1,2-Diacyl-sn-glycerol(16:0/20:5(5Z,8Z,11Z,14Z,17Z)) + Phosphatidylethanolamine(16:0/22:6(4Z,7Z,10Z,13Z,16Z,19Z)) → 1-Acyl-sn-glycero-3-phosphoethanolamine (n-C16:0) + Triacylglycerol (16:0/20:5(5Z,8Z,11Z,14Z,17Z)/22:6(4Z,7Z,10Z,13Z,16Z,19Z))  (cytosol)
   Genes: PHATRDRAFT_49702

584. Phospholipid: diacylglycerol acyltransferase (16:0/20:5(5Z,8Z,11Z,14Z,17Z)/22:6(4Z,7Z,10Z,13Z,16Z,19Z)) (PLDAGAT_PALM_EPA_DHA_PE_11_c)
   1,2-Diacyl-sn-glycerol(16:0/20:5(5Z,8Z,11Z,14Z,17Z)) + Phosphatidylethanolamine(16:1(9Z)/22:6(4Z,7Z,10Z,13Z,16Z,19Z)) → 1-Acyl-sn-glycero-3-phosphoethanolamine (n-C16:1) + Triacylglycerol (16:0/20:5(5Z,8Z,11Z,14Z,17Z)/22:6(4Z,7Z,10Z,13Z,16Z,19Z))  (cytosol)
   Genes: PHATRDRAFT_49702

585. Phospholipid: diacylglycerol acyltransferase (16:0/20:5(5Z,8Z,11Z,14Z,17Z)/22:6(4Z,7Z,10Z,13Z,16Z,19Z)) (PLDAGAT_PALM_EPA_DHA_PE_12_c)
   1,2-Diacyl-sn-glycerol(16:0/20:5(5Z,8Z,11Z,14Z,17Z)) + Phosphatidylethanolamine(18:0/22:6(4Z,7Z,10Z,13Z,16Z,19Z)) → 1-Acyl-sn-glycero-3-phosphoethanolamine (n-C18:0) + Triacylglycerol (16:0/20:5(5Z,8Z,11Z,14Z,17Z)/22:6(4Z,7Z,10Z,13Z,16Z,19Z))  (cytosol)
   Genes: PHATRDRAFT_49702

586. Phospholipid: diacylglycerol acyltransferase (16:0/20:5(5Z,8Z,11Z,14Z,17Z)/22:6(4Z,7Z,10Z,13Z,16Z,19Z)) (PLDAGAT_PALM_EPA_DHA_PE_13_c)
   1,2-Diacyl-sn-glycerol(16:0/20:5(5Z,8Z,11Z,14Z,17Z)) + Phosphatidylethanolamine(18:1(9Z)/22:6(4Z,7Z,10Z,13Z,16Z,19Z)) → 1-Acyl-sn-glycero-3-phosphoethanolamine (n-C18:1) + Triacylglycerol (16:0/20:5(5Z,8Z,11Z,14Z,17Z)/22:6(4Z,7Z,10Z,13Z,16Z,19Z))  (cytosol)
   Genes: PHATRDRAFT_49702

587. Phospholipid: diacylglycerol acyltransferase (16:0/20:5(5Z,8Z,11Z,14Z,17Z)/22:6(4Z,7Z,10Z,13Z,16Z,19Z)) (PLDAGAT_PALM_EPA_DHA_PE_14_c)
   1,2-Diacyl-sn-glycerol(16:0/20:5(5Z,8Z,11Z,14Z,17Z)) + Phosphatidylethanolamine(20:5(5Z,8Z,11Z,14Z,17Z)/22:6(4Z,7Z,10Z,13Z,16Z,19Z)) → 1-20:5(5Z,8Z,11Z,14Z,17Z)-2-lysophosphatidylethanolamine + Triacylglycerol (16:0/20:5(5Z,8Z,11Z,14Z,17Z)/22:6(4Z,7Z,10Z,13Z,16Z,19Z))  (cytosol)
   Genes: PHATRDRAFT_49702

588. Phospholipid: diacylglycerol acyltransferase (16:0/20:5(5Z,8Z,11Z,14Z,17Z)/22:6(4Z,7Z,10Z,13Z,16Z,19Z)) (PLDAGAT_PALM_EPA_DHA_PE_15_c)
   1,2-Diacyl-sn-glycerol(16:0/20:5(5Z,8Z,11Z,14Z,17Z)) + Phosphatidylethanolamine(22:6(4Z,7Z,10Z,13Z,16Z,19Z)/22:6(4Z,7Z,10Z,13Z,16Z,19Z)) → 1-22:6(4Z,7Z,10Z,13Z,16Z,19Z)-2-lysophosphatidylethanolamine + Triacylglycerol (16:0/20:5(5Z,8Z,11Z,14Z,17Z)/22:6(4Z,7Z,10Z,13Z,16Z,19Z))  (cytosol)
   Genes: PHATRDRAFT_49702

589. Phospholipid: diacylglycerol acyltransferase (16:0/20:5(5Z,8Z,11Z,14Z,17Z)/22:6(4Z,7Z,10Z,13Z,16Z,19Z)) (PLDAGAT_PALM_EPA_DHA_PE_16_c)
   1,2-Diacyl-sn-glycerol(16:0/20:5(5Z,8Z,11Z,14Z,17Z)) + Phosphatidylethanolamine(18:2(9Z,12Z)/22:6(4Z,7Z,10Z,13Z,16Z,19Z)) → 1-18:2(9Z,12Z)-2-lysophosphatidylethanolamine + Triacylglycerol (16:0/20:5(5Z,8Z,11Z,14Z,17Z)/22:6(4Z,7Z,10Z,13Z,16Z,19Z))  (cytosol)
   Genes: PHATRDRAFT_49702

590. Phospholipid: diacylglycerol acyltransferase (16:0/20:5(5Z,8Z,11Z,14Z,17Z)/18:2(9Z,12Z)) (PLDAGAT_PALM_EPA_LNA_PC_1_c)
   1,2-Diacyl-sn-glycerol(16:0/20:5(5Z,8Z,11Z,14Z,17Z)) + Phosphatidylcholine(14:0/18:2(9Z,12Z)) → 1-14:0-2-lysophosphatidylcholine + Triacylglycerol (16:0/20:5(5Z,8Z,11Z,14Z,17Z)/18:2(9Z,12Z))  (cytosol)
   Genes: PHATRDRAFT_49702

591. Phospholipid: diacylglycerol acyltransferase (16:0/20:5(5Z,8Z,11Z,14Z,17Z)/18:2(9Z,12Z)) (PLDAGAT_PALM_EPA_LNA_PC_2_c)
   1,2-Diacyl-sn-glycerol(16:0/20:5(5Z,8Z,11Z,14Z,17Z)) + Phosphatidylcholine(16:0/18:2(9Z,12Z)) → 1-16:0-2-lysophosphatidylcholine + Triacylglycerol (16:0/20:5(5Z,8Z,11Z,14Z,17Z)/18:2(9Z,12Z))  (cytosol)
   Genes: PHATRDRAFT_49702

592. Phospholipid: diacylglycerol acyltransferase (16:0/20:5(5Z,8Z,11Z,14Z,17Z)/18:2(9Z,12Z)) (PLDAGAT_PALM_EPA_LNA_PC_3_c)
   1,2-Diacyl-sn-glycerol(16:0/20:5(5Z,8Z,11Z,14Z,17Z)) + Phosphatidylcholine(16:1(9Z)/18:2(9Z,12Z)) → 1-16:1(9Z)-2-lysophosphatidylcholine + Triacylglycerol (16:0/20:5(5Z,8Z,11Z,14Z,17Z)/18:2(9Z,12Z))  (cytosol)
   Genes: PHATRDRAFT_49702

593. Phospholipid: diacylglycerol acyltransferase (16:0/20:5(5Z,8Z,11Z,14Z,17Z)/18:2(9Z,12Z)) (PLDAGAT_PALM_EPA_LNA_PC_4_c)
   1,2-Diacyl-sn-glycerol(16:0/20:5(5Z,8Z,11Z,14Z,17Z)) + Phosphatidylcholine(18:0/18:2(9Z,12Z)) → 1-18:0-2-lysophosphatidylcholine + Triacylglycerol (16:0/20:5(5Z,8Z,11Z,14Z,17Z)/18:2(9Z,12Z))  (cytosol)
   Genes: PHATRDRAFT_49702

594. Phospholipid: diacylglycerol acyltransferase (16:0/20:5(5Z,8Z,11Z,14Z,17Z)/18:2(9Z,12Z)) (PLDAGAT_PALM_EPA_LNA_PC_5_c)
   1,2-Diacyl-sn-glycerol(16:0/20:5(5Z,8Z,11Z,14Z,17Z)) + Phosphatidylcholine(18:2(9Z,12Z)/18:2(9Z,12Z)) → 1-18:2(9Z,12Z)-2-lysophosphatidylcholine + Triacylglycerol (16:0/20:5(5Z,8Z,11Z,14Z,17Z)/18:2(9Z,12Z))  (cytosol)
   Genes: PHATRDRAFT_49702

595. Phospholipid: diacylglycerol acyltransferase (16:0/20:5(5Z,8Z,11Z,14Z,17Z)/18:2(9Z,12Z)) (PLDAGAT_PALM_EPA_LNA_PC_6_c)
   1,2-Diacyl-sn-glycerol(16:0/20:5(5Z,8Z,11Z,14Z,17Z)) + Phosphatidylcholine(18:1(9Z)/18:2(9Z,12Z)) → 1-18:1(9Z)-2-lysophosphatidylcholine + Triacylglycerol (16:0/20:5(5Z,8Z,11Z,14Z,17Z)/18:2(9Z,12Z))  (cytosol)
   Genes: PHATRDRAFT_49702

596. Phospholipid: diacylglycerol acyltransferase (16:0/20:5(5Z,8Z,11Z,14Z,17Z)/18:2(9Z,12Z)) (PLDAGAT_PALM_EPA_LNA_PC_7_c)
   1,2-Diacyl-sn-glycerol(16:0/20:5(5Z,8Z,11Z,14Z,17Z)) + Phosphatidylcholine(20:5(5Z,8Z,11Z,14Z,17Z)/18:2(9Z,12Z)) → 1-20:5(5Z,8Z,11Z,14Z,17Z)-2-lysophosphatidylcholine + Triacylglycerol (16:0/20:5(5Z,8Z,11Z,14Z,17Z)/18:2(9Z,12Z))  (cytosol)
   Genes: PHATRDRAFT_49702

597. Phospholipid: diacylglycerol acyltransferase (16:0/20:5(5Z,8Z,11Z,14Z,17Z)/18:2(9Z,12Z)) (PLDAGAT_PALM_EPA_LNA_PC_8_c)
   1,2-Diacyl-sn-glycerol(16:0/20:5(5Z,8Z,11Z,14Z,17Z)) + Phosphatidylcholine(22:6(4Z,7Z,10Z,13Z,16Z,19Z)/18:2(9Z,12Z)) → 1-22:6(4Z,7Z,10Z,13Z,16Z,19Z)-2-lysophosphatidylcholine + Triacylglycerol (16:0/20:5(5Z,8Z,11Z,14Z,17Z)/18:2(9Z,12Z))  (cytosol)
   Genes: PHATRDRAFT_49702

598. Phospholipid: diacylglycerol acyltransferase (16:0/20:5(5Z,8Z,11Z,14Z,17Z)/18:2(9Z,12Z)) (PLDAGAT_PALM_EPA_LNA_PE_9_c)
   1,2-Diacyl-sn-glycerol(16:0/20:5(5Z,8Z,11Z,14Z,17Z)) + Phosphatidylethanolamine(14:0/18:2(9Z,12Z)) → 1-Acyl-sn-glycero-3-phosphoethanolamine (n-C14:0) + Triacylglycerol (16:0/20:5(5Z,8Z,11Z,14Z,17Z)/18:2(9Z,12Z))  (cytosol)
   Genes: PHATRDRAFT_49702

599. Phospholipid: diacylglycerol acyltransferase (16:0/20:5(5Z,8Z,11Z,14Z,17Z)/18:2(9Z,12Z)) (PLDAGAT_PALM_EPA_LNA_PE_10_c)
   1,2-Diacyl-sn-glycerol(16:0/20:5(5Z,8Z,11Z,14Z,17Z)) + Phosphatidylethanolamine(16:0/18:2(9Z,12Z)) → 1-Acyl-sn-glycero-3-phosphoethanolamine (n-C16:0) + Triacylglycerol (16:0/20:5(5Z,8Z,11Z,14Z,17Z)/18:2(9Z,12Z))  (cytosol)
   Genes: PHATRDRAFT_49702

600. Phospholipid: diacylglycerol acyltransferase (16:0/20:5(5Z,8Z,11Z,14Z,17Z)/18:2(9Z,12Z)) (PLDAGAT_PALM_EPA_LNA_PE_11_c)
   1,2-Diacyl-sn-glycerol(16:0/20:5(5Z,8Z,11Z,14Z,17Z)) + Phosphatidylethanolamine(16:1(9Z)/18:2(9Z,12Z)) → 1-Acyl-sn-glycero-3-phosphoethanolamine (n-C16:1) + Triacylglycerol (16:0/20:5(5Z,8Z,11Z,14Z,17Z)/18:2(9Z,12Z))  (cytosol)
   Genes: PHATRDRAFT_49702

601. Phospholipid: diacylglycerol acyltransferase (16:0/20:5(5Z,8Z,11Z,14Z,17Z)/18:2(9Z,12Z)) (PLDAGAT_PALM_EPA_LNA_PE_12_c)
   1,2-Diacyl-sn-glycerol(16:0/20:5(5Z,8Z,11Z,14Z,17Z)) + Phosphatidylethanolamine(18:0/18:2(9Z,12Z)) → 1-Acyl-sn-glycero-3-phosphoethanolamine (n-C18:0) + Triacylglycerol (16:0/20:5(5Z,8Z,11Z,14Z,17Z)/18:2(9Z,12Z))  (cytosol)
   Genes: PHATRDRAFT_49702

602. Phospholipid: diacylglycerol acyltransferase (16:0/20:5(5Z,8Z,11Z,14Z,17Z)/18:2(9Z,12Z)) (PLDAGAT_PALM_EPA_LNA_PE_13_c)
   1,2-Diacyl-sn-glycerol(16:0/20:5(5Z,8Z,11Z,14Z,17Z)) + Phosphatidylethanolamine(18:2(9Z,12Z)/18:2(9Z,12Z)) → 1-18:2(9Z,12Z)-2-lysophosphatidylethanolamine + Triacylglycerol (16:0/20:5(5Z,8Z,11Z,14Z,17Z)/18:2(9Z,12Z))  (cytosol)
   Genes: PHATRDRAFT_49702

603. Phospholipid: diacylglycerol acyltransferase (16:0/20:5(5Z,8Z,11Z,14Z,17Z)/18:2(9Z,12Z)) (PLDAGAT_PALM_EPA_LNA_PE_14_c)
   1,2-Diacyl-sn-glycerol(16:0/20:5(5Z,8Z,11Z,14Z,17Z)) + Phosphatidylethanolamine(18:1(9Z)/18:2(9Z,12Z)) → 1-Acyl-sn-glycero-3-phosphoethanolamine (n-C18:1) + Triacylglycerol (16:0/20:5(5Z,8Z,11Z,14Z,17Z)/18:2(9Z,12Z))  (cytosol)
   Genes: PHATRDRAFT_49702

604. Phospholipid: diacylglycerol acyltransferase (16:0/20:5(5Z,8Z,11Z,14Z,17Z)/18:2(9Z,12Z)) (PLDAGAT_PALM_EPA_LNA_PE_15_c)
   1,2-Diacyl-sn-glycerol(16:0/20:5(5Z,8Z,11Z,14Z,17Z)) + Phosphatidylethanolamine(20:5(5Z,8Z,11Z,14Z,17Z)/18:2(9Z,12Z)) → 1-20:5(5Z,8Z,11Z,14Z,17Z)-2-lysophosphatidylethanolamine + Triacylglycerol (16:0/20:5(5Z,8Z,11Z,14Z,17Z)/18:2(9Z,12Z))  (cytosol)
   Genes: PHATRDRAFT_49702

605. Phospholipid: diacylglycerol acyltransferase (16:0/20:5(5Z,8Z,11Z,14Z,17Z)/18:2(9Z,12Z)) (PLDAGAT_PALM_EPA_LNA_PE_16_c)
   1,2-Diacyl-sn-glycerol(16:0/20:5(5Z,8Z,11Z,14Z,17Z)) + Phosphatidylethanolamine(22:6(4Z,7Z,10Z,13Z,16Z,19Z)/18:2(9Z,12Z)) → 1-22:6(4Z,7Z,10Z,13Z,16Z,19Z)-2-lysophosphatidylethanolamine + Triacylglycerol (16:0/20:5(5Z,8Z,11Z,14Z,17Z)/18:2(9Z,12Z))  (cytosol)
   Genes: PHATRDRAFT_49702

606. Phospholipid: diacylglycerol acyltransferase (16:1(9Z)/16:1(9Z)/18:2(9Z,12Z)) (PLDAGAT_HDE_HDE_LNA_PC_1_c)
   1,2-Diacyl-sn-glycerol (dihexadec-9-enoyl, n-C16:1) + Phosphatidylcholine(14:0/18:2(9Z,12Z)) → 1-14:0-2-lysophosphatidylcholine + Triacylglycerol (16:1(9Z)/16:1(9Z)/18:2(9Z,12Z))  (cytosol)
   Genes: PHATRDRAFT_49702

607. Phospholipid: diacylglycerol acyltransferase (16:1(9Z)/16:1(9Z)/18:2(9Z,12Z)) (PLDAGAT_HDE_HDE_LNA_PC_2_c)
   1,2-Diacyl-sn-glycerol (dihexadec-9-enoyl, n-C16:1) + Phosphatidylcholine(16:0/18:2(9Z,12Z)) → 1-16:0-2-lysophosphatidylcholine + Triacylglycerol (16:1(9Z)/16:1(9Z)/18:2(9Z,12Z))  (cytosol)
   Genes: PHATRDRAFT_49702

608. Phospholipid: diacylglycerol acyltransferase (16:1(9Z)/16:1(9Z)/18:2(9Z,12Z)) (PLDAGAT_HDE_HDE_LNA_PC_3_c)
   1,2-Diacyl-sn-glycerol (dihexadec-9-enoyl, n-C16:1) + Phosphatidylcholine(16:1(9Z)/18:2(9Z,12Z)) → 1-16:1(9Z)-2-lysophosphatidylcholine + Triacylglycerol (16:1(9Z)/16:1(9Z)/18:2(9Z,12Z))  (cytosol)
   Genes: PHATRDRAFT_49702

609. Phospholipid: diacylglycerol acyltransferase (16:1(9Z)/16:1(9Z)/18:2(9Z,12Z)) (PLDAGAT_HDE_HDE_LNA_PC_4_c)
   1,2-Diacyl-sn-glycerol (dihexadec-9-enoyl, n-C16:1) + Phosphatidylcholine(18:0/18:2(9Z,12Z)) → 1-18:0-2-lysophosphatidylcholine + Triacylglycerol (16:1(9Z)/16:1(9Z)/18:2(9Z,12Z))  (cytosol)
   Genes: PHATRDRAFT_49702

610. Phospholipid: diacylglycerol acyltransferase (16:1(9Z)/16:1(9Z)/18:2(9Z,12Z)) (PLDAGAT_HDE_HDE_LNA_PC_5_c)
   1,2-Diacyl-sn-glycerol (dihexadec-9-enoyl, n-C16:1) + Phosphatidylcholine(18:2(9Z,12Z)/18:2(9Z,12Z)) → 1-18:2(9Z,12Z)-2-lysophosphatidylcholine + Triacylglycerol (16:1(9Z)/16:1(9Z)/18:2(9Z,12Z))  (cytosol)
   Genes: PHATRDRAFT_49702

611. Phospholipid: diacylglycerol acyltransferase (16:1(9Z)/16:1(9Z)/18:2(9Z,12Z)) (PLDAGAT_HDE_HDE_LNA_PC_6_c)
   1,2-Diacyl-sn-glycerol (dihexadec-9-enoyl, n-C16:1) + Phosphatidylcholine(18:1(9Z)/18:2(9Z,12Z)) → 1-18:1(9Z)-2-lysophosphatidylcholine + Triacylglycerol (16:1(9Z)/16:1(9Z)/18:2(9Z,12Z))  (cytosol)
   Genes: PHATRDRAFT_49702

612. Phospholipid: diacylglycerol acyltransferase (16:1(9Z)/16:1(9Z)/18:2(9Z,12Z)) (PLDAGAT_HDE_HDE_LNA_PC_7_c)
   1,2-Diacyl-sn-glycerol (dihexadec-9-enoyl, n-C16:1) + Phosphatidylcholine(20:5(5Z,8Z,11Z,14Z,17Z)/18:2(9Z,12Z)) → 1-20:5(5Z,8Z,11Z,14Z,17Z)-2-lysophosphatidylcholine + Triacylglycerol (16:1(9Z)/16:1(9Z)/18:2(9Z,12Z))  (cytosol)
   Genes: PHATRDRAFT_49702

613. Phospholipid: diacylglycerol acyltransferase (16:1(9Z)/16:1(9Z)/18:2(9Z,12Z)) (PLDAGAT_HDE_HDE_LNA_PC_8_c)
   1,2-Diacyl-sn-glycerol (dihexadec-9-enoyl, n-C16:1) + Phosphatidylcholine(22:6(4Z,7Z,10Z,13Z,16Z,19Z)/18:2(9Z,12Z)) → 1-22:6(4Z,7Z,10Z,13Z,16Z,19Z)-2-lysophosphatidylcholine + Triacylglycerol (16:1(9Z)/16:1(9Z)/18:2(9Z,12Z))  (cytosol)
   Genes: PHATRDRAFT_49702

614. Phospholipid: diacylglycerol acyltransferase (16:1(9Z)/16:1(9Z)/18:2(9Z,12Z)) (PLDAGAT_HDE_HDE_LNA_PE_9_c)
   1,2-Diacyl-sn-glycerol (dihexadec-9-enoyl, n-C16:1) + Phosphatidylethanolamine(14:0/18:2(9Z,12Z)) → 1-Acyl-sn-glycero-3-phosphoethanolamine (n-C14:0) + Triacylglycerol (16:1(9Z)/16:1(9Z)/18:2(9Z,12Z))  (cytosol)
   Genes: PHATRDRAFT_49702

615. Phospholipid: diacylglycerol acyltransferase (16:1(9Z)/16:1(9Z)/18:2(9Z,12Z)) (PLDAGAT_HDE_HDE_LNA_PE_10_c)
   1,2-Diacyl-sn-glycerol (dihexadec-9-enoyl, n-C16:1) + Phosphatidylethanolamine(16:0/18:2(9Z,12Z)) → 1-Acyl-sn-glycero-3-phosphoethanolamine (n-C16:0) + Triacylglycerol (16:1(9Z)/16:1(9Z)/18:2(9Z,12Z))  (cytosol)
   Genes: PHATRDRAFT_49702

616. Phospholipid: diacylglycerol acyltransferase (16:1(9Z)/16:1(9Z)/18:2(9Z,12Z)) (PLDAGAT_HDE_HDE_LNA_PE_11_c)
   1,2-Diacyl-sn-glycerol (dihexadec-9-enoyl, n-C16:1) + Phosphatidylethanolamine(16:1(9Z)/18:2(9Z,12Z)) → 1-Acyl-sn-glycero-3-phosphoethanolamine (n-C16:1) + Triacylglycerol (16:1(9Z)/16:1(9Z)/18:2(9Z,12Z))  (cytosol)
   Genes: PHATRDRAFT_49702

617. Phospholipid: diacylglycerol acyltransferase (16:1(9Z)/16:1(9Z)/18:2(9Z,12Z)) (PLDAGAT_HDE_HDE_LNA_PE_12_c)
   1,2-Diacyl-sn-glycerol (dihexadec-9-enoyl, n-C16:1) + Phosphatidylethanolamine(18:0/18:2(9Z,12Z)) → 1-Acyl-sn-glycero-3-phosphoethanolamine (n-C18:0) + Triacylglycerol (16:1(9Z)/16:1(9Z)/18:2(9Z,12Z))  (cytosol)
   Genes: PHATRDRAFT_49702

618. Phospholipid: diacylglycerol acyltransferase (16:1(9Z)/16:1(9Z)/18:2(9Z,12Z)) (PLDAGAT_HDE_HDE_LNA_PE_13_c)
   1,2-Diacyl-sn-glycerol (dihexadec-9-enoyl, n-C16:1) + Phosphatidylethanolamine(18:2(9Z,12Z)/18:2(9Z,12Z)) → 1-18:2(9Z,12Z)-2-lysophosphatidylethanolamine + Triacylglycerol (16:1(9Z)/16:1(9Z)/18:2(9Z,12Z))  (cytosol)
   Genes: PHATRDRAFT_49702

619. Phospholipid: diacylglycerol acyltransferase (16:1(9Z)/16:1(9Z)/18:2(9Z,12Z)) (PLDAGAT_HDE_HDE_LNA_PE_14_c)
   1,2-Diacyl-sn-glycerol (dihexadec-9-enoyl, n-C16:1) + Phosphatidylethanolamine(18:1(9Z)/18:2(9Z,12Z)) → 1-Acyl-sn-glycero-3-phosphoethanolamine (n-C18:1) + Triacylglycerol (16:1(9Z)/16:1(9Z)/18:2(9Z,12Z))  (cytosol)
   Genes: PHATRDRAFT_49702

620. Phospholipid: diacylglycerol acyltransferase (16:1(9Z)/16:1(9Z)/18:2(9Z,12Z)) (PLDAGAT_HDE_HDE_LNA_PE_15_c)
   1,2-Diacyl-sn-glycerol (dihexadec-9-enoyl, n-C16:1) + Phosphatidylethanolamine(20:5(5Z,8Z,11Z,14Z,17Z)/18:2(9Z,12Z)) → 1-20:5(5Z,8Z,11Z,14Z,17Z)-2-lysophosphatidylethanolamine + Triacylglycerol (16:1(9Z)/16:1(9Z)/18:2(9Z,12Z))  (cytosol)
   Genes: PHATRDRAFT_49702

621. Phospholipid: diacylglycerol acyltransferase (16:1(9Z)/16:1(9Z)/18:2(9Z,12Z)) (PLDAGAT_HDE_HDE_LNA_PE_16_c)
   1,2-Diacyl-sn-glycerol (dihexadec-9-enoyl, n-C16:1) + Phosphatidylethanolamine(22:6(4Z,7Z,10Z,13Z,16Z,19Z)/18:2(9Z,12Z)) → 1-22:6(4Z,7Z,10Z,13Z,16Z,19Z)-2-lysophosphatidylethanolamine + Triacylglycerol (16:1(9Z)/16:1(9Z)/18:2(9Z,12Z))  (cytosol)
   Genes: PHATRDRAFT_49702

622. Phospholipid: diacylglycerol acyltransferase (14:0/20:5(5Z,8Z,11Z,14Z,17Z)/16:0) (PLDAGAT_MYRS_EPA_PALM_PC_1_c)
   1,2-Diacyl-sn-glycerol(14:0/20:5(5Z,8Z,11Z,14Z,17Z)) + Phosphatidylcholine(14:0/16:0) → 1-14:0-2-lysophosphatidylcholine + Triacylglycerol (14:0/20:5(5Z,8Z,11Z,14Z,17Z)/16:0)  (cytosol)
   Genes: PHATRDRAFT_49702

623. Phospholipid: diacylglycerol acyltransferase (14:0/20:5(5Z,8Z,11Z,14Z,17Z)/16:0) (PLDAGAT_MYRS_EPA_PALM_PC_2_c)
   1,2-Diacyl-sn-glycerol(14:0/20:5(5Z,8Z,11Z,14Z,17Z)) + Phosphatidylcholine(16:0/16:0) → 1-16:0-2-lysophosphatidylcholine + Triacylglycerol (14:0/20:5(5Z,8Z,11Z,14Z,17Z)/16:0)  (cytosol)
   Genes: PHATRDRAFT_49702

624. Phospholipid: diacylglycerol acyltransferase (14:0/20:5(5Z,8Z,11Z,14Z,17Z)/16:0) (PLDAGAT_MYRS_EPA_PALM_PC_3_c)
   1,2-Diacyl-sn-glycerol(14:0/20:5(5Z,8Z,11Z,14Z,17Z)) + Phosphatidylcholine(16:1(9Z)/16:0) → 1-16:1(9Z)-2-lysophosphatidylcholine + Triacylglycerol (14:0/20:5(5Z,8Z,11Z,14Z,17Z)/16:0)  (cytosol)
   Genes: PHATRDRAFT_49702

625. Phospholipid: diacylglycerol acyltransferase (14:0/20:5(5Z,8Z,11Z,14Z,17Z)/16:0) (PLDAGAT_MYRS_EPA_PALM_PC_4_c)
   1,2-Diacyl-sn-glycerol(14:0/20:5(5Z,8Z,11Z,14Z,17Z)) + Phosphatidylcholine(18:0/16:0) → 1-18:0-2-lysophosphatidylcholine + Triacylglycerol (14:0/20:5(5Z,8Z,11Z,14Z,17Z)/16:0)  (cytosol)
   Genes: PHATRDRAFT_49702

626. Phospholipid: diacylglycerol acyltransferase (14:0/20:5(5Z,8Z,11Z,14Z,17Z)/16:0) (PLDAGAT_MYRS_EPA_PALM_PC_5_c)
   1,2-Diacyl-sn-glycerol(14:0/20:5(5Z,8Z,11Z,14Z,17Z)) + Phosphatidylcholine(18:1(9Z)/16:0) → 1-18:1(9Z)-2-lysophosphatidylcholine + Triacylglycerol (14:0/20:5(5Z,8Z,11Z,14Z,17Z)/16:0)  (cytosol)
   Genes: PHATRDRAFT_49702

627. Phospholipid: diacylglycerol acyltransferase (14:0/20:5(5Z,8Z,11Z,14Z,17Z)/16:0) (PLDAGAT_MYRS_EPA_PALM_PC_6_c)
   1,2-Diacyl-sn-glycerol(14:0/20:5(5Z,8Z,11Z,14Z,17Z)) + Phosphatidylcholine(20:5(5Z,8Z,11Z,14Z,17Z)/16:0) → 1-20:5(5Z,8Z,11Z,14Z,17Z)-2-lysophosphatidylcholine + Triacylglycerol (14:0/20:5(5Z,8Z,11Z,14Z,17Z)/16:0)  (cytosol)
   Genes: PHATRDRAFT_49702

628. Phospholipid: diacylglycerol acyltransferase (14:0/20:5(5Z,8Z,11Z,14Z,17Z)/16:0) (PLDAGAT_MYRS_EPA_PALM_PC_7_c)
   1,2-Diacyl-sn-glycerol(14:0/20:5(5Z,8Z,11Z,14Z,17Z)) + Phosphatidylcholine(22:6(4Z,7Z,10Z,13Z,16Z,19Z)/16:0) → 1-22:6(4Z,7Z,10Z,13Z,16Z,19Z)-2-lysophosphatidylcholine + Triacylglycerol (14:0/20:5(5Z,8Z,11Z,14Z,17Z)/16:0)  (cytosol)
   Genes: PHATRDRAFT_49702

629. Phospholipid: diacylglycerol acyltransferase (14:0/20:5(5Z,8Z,11Z,14Z,17Z)/16:0) (PLDAGAT_MYRS_EPA_PALM_PC_8_c)
   1,2-Diacyl-sn-glycerol(14:0/20:5(5Z,8Z,11Z,14Z,17Z)) + Phosphatidylcholine(18:2(9Z,12Z)/16:0) → 1-18:2(9Z,12Z)-2-lysophosphatidylcholine + Triacylglycerol (14:0/20:5(5Z,8Z,11Z,14Z,17Z)/16:0)  (cytosol)
   Genes: PHATRDRAFT_49702

630. Phospholipid: diacylglycerol acyltransferase (14:0/20:5(5Z,8Z,11Z,14Z,17Z)/16:0) (PLDAGAT_MYRS_EPA_PALM_PE_9_c)
   1,2-Diacyl-sn-glycerol(14:0/20:5(5Z,8Z,11Z,14Z,17Z)) + Phosphatidylethanolamine(14:0/16:0) → 1-Acyl-sn-glycero-3-phosphoethanolamine (n-C14:0) + Triacylglycerol (14:0/20:5(5Z,8Z,11Z,14Z,17Z)/16:0)  (cytosol)
   Genes: PHATRDRAFT_49702

631. Phospholipid: diacylglycerol acyltransferase (14:0/20:5(5Z,8Z,11Z,14Z,17Z)/16:0) (PLDAGAT_MYRS_EPA_PALM_PE_10_c)
   1,2-Diacyl-sn-glycerol(14:0/20:5(5Z,8Z,11Z,14Z,17Z)) + Phosphatidylethanolamine (dihexadecanoyl, n-C16:0) → 1-Acyl-sn-glycero-3-phosphoethanolamine (n-C16:0) + Triacylglycerol (14:0/20:5(5Z,8Z,11Z,14Z,17Z)/16:0)  (cytosol)
   Genes: PHATRDRAFT_49702

632. Phospholipid: diacylglycerol acyltransferase (14:0/20:5(5Z,8Z,11Z,14Z,17Z)/16:0) (PLDAGAT_MYRS_EPA_PALM_PE_11_c)
   1,2-Diacyl-sn-glycerol(14:0/20:5(5Z,8Z,11Z,14Z,17Z)) + Phosphatidylethanolamine(16:1(9Z)/16:0) → 1-Acyl-sn-glycero-3-phosphoethanolamine (n-C16:1) + Triacylglycerol (14:0/20:5(5Z,8Z,11Z,14Z,17Z)/16:0)  (cytosol)
   Genes: PHATRDRAFT_49702

633. Phospholipid: diacylglycerol acyltransferase (14:0/20:5(5Z,8Z,11Z,14Z,17Z)/16:0) (PLDAGAT_MYRS_EPA_PALM_PE_12_c)
   1,2-Diacyl-sn-glycerol(14:0/20:5(5Z,8Z,11Z,14Z,17Z)) + Phosphatidylethanolamine(18:0/16:0) → 1-Acyl-sn-glycero-3-phosphoethanolamine (n-C18:0) + Triacylglycerol (14:0/20:5(5Z,8Z,11Z,14Z,17Z)/16:0)  (cytosol)
   Genes: PHATRDRAFT_49702

634. Phospholipid: diacylglycerol acyltransferase (14:0/20:5(5Z,8Z,11Z,14Z,17Z)/16:0) (PLDAGAT_MYRS_EPA_PALM_PE_13_c)
   1,2-Diacyl-sn-glycerol(14:0/20:5(5Z,8Z,11Z,14Z,17Z)) + Phosphatidylethanolamine(18:1(9Z)/16:0) → 1-Acyl-sn-glycero-3-phosphoethanolamine (n-C18:1) + Triacylglycerol (14:0/20:5(5Z,8Z,11Z,14Z,17Z)/16:0)  (cytosol)
   Genes: PHATRDRAFT_49702

635. Phospholipid: diacylglycerol acyltransferase (14:0/20:5(5Z,8Z,11Z,14Z,17Z)/16:0) (PLDAGAT_MYRS_EPA_PALM_PE_14_c)
   1,2-Diacyl-sn-glycerol(14:0/20:5(5Z,8Z,11Z,14Z,17Z)) + Phosphatidylethanolamine(20:5(5Z,8Z,11Z,14Z,17Z)/16:0) → 1-20:5(5Z,8Z,11Z,14Z,17Z)-2-lysophosphatidylethanolamine + Triacylglycerol (14:0/20:5(5Z,8Z,11Z,14Z,17Z)/16:0)  (cytosol)
   Genes: PHATRDRAFT_49702

636. Phospholipid: diacylglycerol acyltransferase (14:0/20:5(5Z,8Z,11Z,14Z,17Z)/16:0) (PLDAGAT_MYRS_EPA_PALM_PE_15_c)
   1,2-Diacyl-sn-glycerol(14:0/20:5(5Z,8Z,11Z,14Z,17Z)) + Phosphatidylethanolamine(22:6(4Z,7Z,10Z,13Z,16Z,19Z)/16:0) → 1-22:6(4Z,7Z,10Z,13Z,16Z,19Z)-2-lysophosphatidylethanolamine + Triacylglycerol (14:0/20:5(5Z,8Z,11Z,14Z,17Z)/16:0)  (cytosol)
   Genes: PHATRDRAFT_49702

637. Phospholipid: diacylglycerol acyltransferase (14:0/20:5(5Z,8Z,11Z,14Z,17Z)/16:0) (PLDAGAT_MYRS_EPA_PALM_PE_16_c)
   1,2-Diacyl-sn-glycerol(14:0/20:5(5Z,8Z,11Z,14Z,17Z)) + Phosphatidylethanolamine(18:2(9Z,12Z)/16:0) → 1-18:2(9Z,12Z)-2-lysophosphatidylethanolamine + Triacylglycerol (14:0/20:5(5Z,8Z,11Z,14Z,17Z)/16:0)  (cytosol)
   Genes: PHATRDRAFT_49702

638. Phospholipid: diacylglycerol acyltransferase (18:1(9Z)/16:1(9Z)/16:1(9Z)) (PLDAGAT_OLE_HDE_HDE_PC_1_c)
   1,2-Diacyl-sn-glycerol (1-(9Z)-octadecenoyl,2-(9Z)-hexadecenoyl, 18:1(9Z)/16:1(9Z)) + Phosphatidylcholine(14:0/16:1(9Z)) → 1-14:0-2-lysophosphatidylcholine + Triacylglycerol (18:1(9Z)/16:1(9Z)/16:1(9Z))  (cytosol)
   Genes: PHATRDRAFT_49702

639. Phospholipid: diacylglycerol acyltransferase (18:1(9Z)/16:1(9Z)/16:1(9Z)) (PLDAGAT_OLE_HDE_HDE_PC_2_c)
   1,2-Diacyl-sn-glycerol (1-(9Z)-octadecenoyl,2-(9Z)-hexadecenoyl, 18:1(9Z)/16:1(9Z)) + Phosphatidylcholine(16:0/16:1(9Z)) → 1-16:0-2-lysophosphatidylcholine + Triacylglycerol (18:1(9Z)/16:1(9Z)/16:1(9Z))  (cytosol)
   Genes: PHATRDRAFT_49702

640. Phospholipid: diacylglycerol acyltransferase (18:1(9Z)/16:1(9Z)/16:1(9Z)) (PLDAGAT_OLE_HDE_HDE_PC_3_c)
   1,2-Diacyl-sn-glycerol (1-(9Z)-octadecenoyl,2-(9Z)-hexadecenoyl, 18:1(9Z)/16:1(9Z)) + Phosphatidylcholine(16:1(9Z)/16:1(9Z)) → 1-16:1(9Z)-2-lysophosphatidylcholine + Triacylglycerol (18:1(9Z)/16:1(9Z)/16:1(9Z))  (cytosol)
   Genes: PHATRDRAFT_49702

641. Phospholipid: diacylglycerol acyltransferase (18:1(9Z)/16:1(9Z)/16:1(9Z)) (PLDAGAT_OLE_HDE_HDE_PC_4_c)
   1,2-Diacyl-sn-glycerol (1-(9Z)-octadecenoyl,2-(9Z)-hexadecenoyl, 18:1(9Z)/16:1(9Z)) + Phosphatidylcholine(18:0/16:1(9Z)) → 1-18:0-2-lysophosphatidylcholine + Triacylglycerol (18:1(9Z)/16:1(9Z)/16:1(9Z))  (cytosol)
   Genes: PHATRDRAFT_49702

642. Phospholipid: diacylglycerol acyltransferase (18:1(9Z)/16:1(9Z)/16:1(9Z)) (PLDAGAT_OLE_HDE_HDE_PC_5_c)
   1,2-Diacyl-sn-glycerol (1-(9Z)-octadecenoyl,2-(9Z)-hexadecenoyl, 18:1(9Z)/16:1(9Z)) + Phosphatidylcholine(18:1(9Z)/16:1(9Z)) → 1-18:1(9Z)-2-lysophosphatidylcholine + Triacylglycerol (18:1(9Z)/16:1(9Z)/16:1(9Z))  (cytosol)
   Genes: PHATRDRAFT_49702

643. Phospholipid: diacylglycerol acyltransferase (18:1(9Z)/16:1(9Z)/16:1(9Z)) (PLDAGAT_OLE_HDE_HDE_PC_6_c)
   1,2-Diacyl-sn-glycerol (1-(9Z)-octadecenoyl,2-(9Z)-hexadecenoyl, 18:1(9Z)/16:1(9Z)) + Phosphatidylcholine(20:5(5Z,8Z,11Z,14Z,17Z)/16:1(9Z)) → 1-20:5(5Z,8Z,11Z,14Z,17Z)-2-lysophosphatidylcholine + Triacylglycerol (18:1(9Z)/16:1(9Z)/16:1(9Z))  (cytosol)
   Genes: PHATRDRAFT_49702

644. Phospholipid: diacylglycerol acyltransferase (18:1(9Z)/16:1(9Z)/16:1(9Z)) (PLDAGAT_OLE_HDE_HDE_PC_7_c)
   1,2-Diacyl-sn-glycerol (1-(9Z)-octadecenoyl,2-(9Z)-hexadecenoyl, 18:1(9Z)/16:1(9Z)) + Phosphatidylcholine(22:6(4Z,7Z,10Z,13Z,16Z,19Z)/16:1(9Z)) → 1-22:6(4Z,7Z,10Z,13Z,16Z,19Z)-2-lysophosphatidylcholine + Triacylglycerol (18:1(9Z)/16:1(9Z)/16:1(9Z))  (cytosol)
   Genes: PHATRDRAFT_49702

645. Phospholipid: diacylglycerol acyltransferase (18:1(9Z)/16:1(9Z)/16:1(9Z)) (PLDAGAT_OLE_HDE_HDE_PC_8_c)
   1,2-Diacyl-sn-glycerol (1-(9Z)-octadecenoyl,2-(9Z)-hexadecenoyl, 18:1(9Z)/16:1(9Z)) + Phosphatidylcholine(18:2(9Z,12Z)/16:1(9Z)) → 1-18:2(9Z,12Z)-2-lysophosphatidylcholine + Triacylglycerol (18:1(9Z)/16:1(9Z)/16:1(9Z))  (cytosol)
   Genes: PHATRDRAFT_49702

646. Phospholipid: diacylglycerol acyltransferase (18:1(9Z)/16:1(9Z)/16:1(9Z)) (PLDAGAT_OLE_HDE_HDE_PE_9_c)
   1,2-Diacyl-sn-glycerol (1-(9Z)-octadecenoyl,2-(9Z)-hexadecenoyl, 18:1(9Z)/16:1(9Z)) + Phosphatidylethanolamine(14:0/16:1(9Z)) → 1-Acyl-sn-glycero-3-phosphoethanolamine (n-C14:0) + Triacylglycerol (18:1(9Z)/16:1(9Z)/16:1(9Z))  (cytosol)
   Genes: PHATRDRAFT_49702

647. Phospholipid: diacylglycerol acyltransferase (18:1(9Z)/16:1(9Z)/16:1(9Z)) (PLDAGAT_OLE_HDE_HDE_PE_10_c)
   1,2-Diacyl-sn-glycerol (1-(9Z)-octadecenoyl,2-(9Z)-hexadecenoyl, 18:1(9Z)/16:1(9Z)) + Phosphatidylethanolamine(16:0/16:1(9Z)) → 1-Acyl-sn-glycero-3-phosphoethanolamine (n-C16:0) + Triacylglycerol (18:1(9Z)/16:1(9Z)/16:1(9Z))  (cytosol)
   Genes: PHATRDRAFT_49702

648. Phospholipid: diacylglycerol acyltransferase (18:1(9Z)/16:1(9Z)/16:1(9Z)) (PLDAGAT_OLE_HDE_HDE_PE_11_c)
   1,2-Diacyl-sn-glycerol (1-(9Z)-octadecenoyl,2-(9Z)-hexadecenoyl, 18:1(9Z)/16:1(9Z)) + Phosphatidylethanolamine (dihexadec-9enoyl, n-C16:1) → 1-Acyl-sn-glycero-3-phosphoethanolamine (n-C16:1) + Triacylglycerol (18:1(9Z)/16:1(9Z)/16:1(9Z))  (cytosol)
   Genes: PHATRDRAFT_49702

649. Phospholipid: diacylglycerol acyltransferase (18:1(9Z)/16:1(9Z)/16:1(9Z)) (PLDAGAT_OLE_HDE_HDE_PE_12_c)
   1,2-Diacyl-sn-glycerol (1-(9Z)-octadecenoyl,2-(9Z)-hexadecenoyl, 18:1(9Z)/16:1(9Z)) + Phosphatidylethanolamine(18:0/16:1(9Z)) → 1-Acyl-sn-glycero-3-phosphoethanolamine (n-C18:0) + Triacylglycerol (18:1(9Z)/16:1(9Z)/16:1(9Z))  (cytosol)
   Genes: PHATRDRAFT_49702

650. Phospholipid: diacylglycerol acyltransferase (18:1(9Z)/16:1(9Z)/16:1(9Z)) (PLDAGAT_OLE_HDE_HDE_PE_13_c)
   1,2-Diacyl-sn-glycerol (1-(9Z)-octadecenoyl,2-(9Z)-hexadecenoyl, 18:1(9Z)/16:1(9Z)) + Phosphatidylethanolamine(18:1(9Z)/16:1(9Z)) → 1-Acyl-sn-glycero-3-phosphoethanolamine (n-C18:1) + Triacylglycerol (18:1(9Z)/16:1(9Z)/16:1(9Z))  (cytosol)
   Genes: PHATRDRAFT_49702

651. Phospholipid: diacylglycerol acyltransferase (18:1(9Z)/16:1(9Z)/16:1(9Z)) (PLDAGAT_OLE_HDE_HDE_PE_14_c)
   1,2-Diacyl-sn-glycerol (1-(9Z)-octadecenoyl,2-(9Z)-hexadecenoyl, 18:1(9Z)/16:1(9Z)) + Phosphatidylethanolamine(20:5(5Z,8Z,11Z,14Z,17Z)/16:1(9Z)) → 1-20:5(5Z,8Z,11Z,14Z,17Z)-2-lysophosphatidylethanolamine + Triacylglycerol (18:1(9Z)/16:1(9Z)/16:1(9Z))  (cytosol)
   Genes: PHATRDRAFT_49702

652. Phospholipid: diacylglycerol acyltransferase (18:1(9Z)/16:1(9Z)/16:1(9Z)) (PLDAGAT_OLE_HDE_HDE_PE_15_c)
   1,2-Diacyl-sn-glycerol (1-(9Z)-octadecenoyl,2-(9Z)-hexadecenoyl, 18:1(9Z)/16:1(9Z)) + Phosphatidylethanolamine(22:6(4Z,7Z,10Z,13Z,16Z,19Z)/16:1(9Z)) → 1-22:6(4Z,7Z,10Z,13Z,16Z,19Z)-2-lysophosphatidylethanolamine + Triacylglycerol (18:1(9Z)/16:1(9Z)/16:1(9Z))  (cytosol)
   Genes: PHATRDRAFT_49702

653. Phospholipid: diacylglycerol acyltransferase (18:1(9Z)/16:1(9Z)/16:1(9Z)) (PLDAGAT_OLE_HDE_HDE_PE_16_c)
   1,2-Diacyl-sn-glycerol (1-(9Z)-octadecenoyl,2-(9Z)-hexadecenoyl, 18:1(9Z)/16:1(9Z)) + Phosphatidylethanolamine(18:2(9Z,12Z)/16:1(9Z)) → 1-18:2(9Z,12Z)-2-lysophosphatidylethanolamine + Triacylglycerol (18:1(9Z)/16:1(9Z)/16:1(9Z))  (cytosol)
   Genes: PHATRDRAFT_49702

654. Phospholipid: diacylglycerol acyltransferase (16:1(9Z)/20:4(5Z,8Z,11Z,14Z)/16:1(9Z)) (PLDAGAT_HDE_ARA_HDE_PC_1_c)
   Phosphatidylcholine(14:0/16:1(9Z)) + 1,2-Diacyl-sn-glycerol(16:1(9Z)/20:4(5Z,8Z,11Z,14Z)) → 1-14:0-2-lysophosphatidylcholine + Triacylglycerol (16:1(9Z)/20:4(5Z,8Z,11Z,14Z)/16:1(9Z))  (cytosol)
   Genes: PHATRDRAFT_49702

655. Phospholipid: diacylglycerol acyltransferase (16:1(9Z)/20:4(5Z,8Z,11Z,14Z)/16:1(9Z)) (PLDAGAT_HDE_ARA_HDE_PC_2_c)
   Phosphatidylcholine(16:0/16:1(9Z)) + 1,2-Diacyl-sn-glycerol(16:1(9Z)/20:4(5Z,8Z,11Z,14Z)) → 1-16:0-2-lysophosphatidylcholine + Triacylglycerol (16:1(9Z)/20:4(5Z,8Z,11Z,14Z)/16:1(9Z))  (cytosol)
   Genes: PHATRDRAFT_49702

656. Phospholipid: diacylglycerol acyltransferase (16:1(9Z)/20:4(5Z,8Z,11Z,14Z)/16:1(9Z)) (PLDAGAT_HDE_ARA_HDE_PC_3_c)
   Phosphatidylcholine(16:1(9Z)/16:1(9Z)) + 1,2-Diacyl-sn-glycerol(16:1(9Z)/20:4(5Z,8Z,11Z,14Z)) → 1-16:1(9Z)-2-lysophosphatidylcholine + Triacylglycerol (16:1(9Z)/20:4(5Z,8Z,11Z,14Z)/16:1(9Z))  (cytosol)
   Genes: PHATRDRAFT_49702

657. Phospholipid: diacylglycerol acyltransferase (16:1(9Z)/20:4(5Z,8Z,11Z,14Z)/16:1(9Z)) (PLDAGAT_HDE_ARA_HDE_PC_4_c)
   Phosphatidylcholine(18:0/16:1(9Z)) + 1,2-Diacyl-sn-glycerol(16:1(9Z)/20:4(5Z,8Z,11Z,14Z)) → 1-18:0-2-lysophosphatidylcholine + Triacylglycerol (16:1(9Z)/20:4(5Z,8Z,11Z,14Z)/16:1(9Z))  (cytosol)
   Genes: PHATRDRAFT_49702

658. Phospholipid: diacylglycerol acyltransferase (16:1(9Z)/20:4(5Z,8Z,11Z,14Z)/16:1(9Z)) (PLDAGAT_HDE_ARA_HDE_PC_5_c)
   Phosphatidylcholine(18:1(9Z)/16:1(9Z)) + 1,2-Diacyl-sn-glycerol(16:1(9Z)/20:4(5Z,8Z,11Z,14Z)) → 1-18:1(9Z)-2-lysophosphatidylcholine + Triacylglycerol (16:1(9Z)/20:4(5Z,8Z,11Z,14Z)/16:1(9Z))  (cytosol)
   Genes: PHATRDRAFT_49702

659. Phospholipid: diacylglycerol acyltransferase (16:1(9Z)/20:4(5Z,8Z,11Z,14Z)/16:1(9Z)) (PLDAGAT_HDE_ARA_HDE_PC_6_c)
   Phosphatidylcholine(20:5(5Z,8Z,11Z,14Z,17Z)/16:1(9Z)) + 1,2-Diacyl-sn-glycerol(16:1(9Z)/20:4(5Z,8Z,11Z,14Z)) → 1-20:5(5Z,8Z,11Z,14Z,17Z)-2-lysophosphatidylcholine + Triacylglycerol (16:1(9Z)/20:4(5Z,8Z,11Z,14Z)/16:1(9Z))  (cytosol)
   Genes: PHATRDRAFT_49702

660. Phospholipid: diacylglycerol acyltransferase (16:1(9Z)/20:4(5Z,8Z,11Z,14Z)/16:1(9Z)) (PLDAGAT_HDE_ARA_HDE_PC_7_c)
   Phosphatidylcholine(22:6(4Z,7Z,10Z,13Z,16Z,19Z)/16:1(9Z)) + 1,2-Diacyl-sn-glycerol(16:1(9Z)/20:4(5Z,8Z,11Z,14Z)) → 1-22:6(4Z,7Z,10Z,13Z,16Z,19Z)-2-lysophosphatidylcholine + Triacylglycerol (16:1(9Z)/20:4(5Z,8Z,11Z,14Z)/16:1(9Z))  (cytosol)
   Genes: PHATRDRAFT_49702

661. Phospholipid: diacylglycerol acyltransferase (16:1(9Z)/20:4(5Z,8Z,11Z,14Z)/16:1(9Z)) (PLDAGAT_HDE_ARA_HDE_PC_8_c)
   Phosphatidylcholine(18:2(9Z,12Z)/16:1(9Z)) + 1,2-Diacyl-sn-glycerol(16:1(9Z)/20:4(5Z,8Z,11Z,14Z)) → 1-18:2(9Z,12Z)-2-lysophosphatidylcholine + Triacylglycerol (16:1(9Z)/20:4(5Z,8Z,11Z,14Z)/16:1(9Z))  (cytosol)
   Genes: PHATRDRAFT_49702

662. Phospholipid: diacylglycerol acyltransferase (16:1(9Z)/20:4(5Z,8Z,11Z,14Z)/16:1(9Z)) (PLDAGAT_HDE_ARA_HDE_PE_9_c)
   1,2-Diacyl-sn-glycerol(16:1(9Z)/20:4(5Z,8Z,11Z,14Z)) + Phosphatidylethanolamine(14:0/16:1(9Z)) → 1-Acyl-sn-glycero-3-phosphoethanolamine (n-C14:0) + Triacylglycerol (16:1(9Z)/20:4(5Z,8Z,11Z,14Z)/16:1(9Z))  (cytosol)
   Genes: PHATRDRAFT_49702

663. Phospholipid: diacylglycerol acyltransferase (16:1(9Z)/20:4(5Z,8Z,11Z,14Z)/16:1(9Z)) (PLDAGAT_HDE_ARA_HDE_PE_10_c)
   1,2-Diacyl-sn-glycerol(16:1(9Z)/20:4(5Z,8Z,11Z,14Z)) + Phosphatidylethanolamine(16:0/16:1(9Z)) → 1-Acyl-sn-glycero-3-phosphoethanolamine (n-C16:0) + Triacylglycerol (16:1(9Z)/20:4(5Z,8Z,11Z,14Z)/16:1(9Z))  (cytosol)
   Genes: PHATRDRAFT_49702

664. Phospholipid: diacylglycerol acyltransferase (16:1(9Z)/20:4(5Z,8Z,11Z,14Z)/16:1(9Z)) (PLDAGAT_HDE_ARA_HDE_PE_11_c)
   1,2-Diacyl-sn-glycerol(16:1(9Z)/20:4(5Z,8Z,11Z,14Z)) + Phosphatidylethanolamine (dihexadec-9enoyl, n-C16:1) → 1-Acyl-sn-glycero-3-phosphoethanolamine (n-C16:1) + Triacylglycerol (16:1(9Z)/20:4(5Z,8Z,11Z,14Z)/16:1(9Z))  (cytosol)
   Genes: PHATRDRAFT_49702

665. Phospholipid: diacylglycerol acyltransferase (16:1(9Z)/20:4(5Z,8Z,11Z,14Z)/16:1(9Z)) (PLDAGAT_HDE_ARA_HDE_PE_12_c)
   1,2-Diacyl-sn-glycerol(16:1(9Z)/20:4(5Z,8Z,11Z,14Z)) + Phosphatidylethanolamine(18:0/16:1(9Z)) → 1-Acyl-sn-glycero-3-phosphoethanolamine (n-C18:0) + Triacylglycerol (16:1(9Z)/20:4(5Z,8Z,11Z,14Z)/16:1(9Z))  (cytosol)
   Genes: PHATRDRAFT_49702

666. Phospholipid: diacylglycerol acyltransferase (16:1(9Z)/20:4(5Z,8Z,11Z,14Z)/16:1(9Z)) (PLDAGAT_HDE_ARA_HDE_PE_13_c)
   1,2-Diacyl-sn-glycerol(16:1(9Z)/20:4(5Z,8Z,11Z,14Z)) + Phosphatidylethanolamine(18:1(9Z)/16:1(9Z)) → 1-Acyl-sn-glycero-3-phosphoethanolamine (n-C18:1) + Triacylglycerol (16:1(9Z)/20:4(5Z,8Z,11Z,14Z)/16:1(9Z))  (cytosol)
   Genes: PHATRDRAFT_49702